Lactobacillus lindneri DSM 20690 = JCM 11027 (Tjmoutinho/Lactobacillus): Drug metabolism - cytochrome P450
Organism: Fructilactobacillus lindneri DSM 20690 = JCM 11027
3 reactions and 3 genes.
The model file names no subsystems; reactions are grouped by the subsystem or pathway that their identifiers have in BiGG, VMH, KEGG or MetaCyc, so a group may be only a fragment of its pathway.

- NAD + 4-Hydroxy-5-phenyltetrahydro-1,3-oxazin-2-one <-> NADH + H+ + 5-Phenyl-1,3-oxazinane-2,4-dione in the cytosol. 4-hydroxy-5-phenyltetrahydro-1,3-oxazin-2-one:NAD+ oxidoreductase (EC 1.1.1.1), encoded by 1122148_._6_._peg_._1150 or 1122148_._6_._peg_._963 or 1122148_._6_._peg_._964.
- NADH + H+ + Aldophosphamide <-> NAD + Alcophosphamide in the cytosol. alcophosphamide:NAD+ oxidoreductase (EC 1.1.1.1), encoded by 1122148_._6_._peg_._1150 or 1122148_._6_._peg_._963 or 1122148_._6_._peg_._964.
- NAD + 2-Phenyl-1,3-propanediol monocarbamate <-> NADH + H+ + 3-Carbamoyl-2-phenylpropionaldehyde in the cytosol. 2-phenyl-1,3-propanediol monocarbamate:NAD+ oxidoreductase (EC 1.1.1.1), encoded by 1122148_._6_._peg_._1150 or 1122148_._6_._peg_._963 or 1122148_._6_._peg_._964.

Genes: 1122148_._6_._peg_._1150, 1122148_._6_._peg_._963, 1122148_._6_._peg_._964